AGORA2 Clostridium botulinum CDC66177: Exchange/demand reaction
Organism: Clostridium botulinum CDC66177
178 reactions and 122 genes.

1. Demand for ATP, Cytosolic
   ATP + H2O → ADP + H+ + phosphate  (cytosol)

2. DNA replication
   → DNA replication  (cytosol)
   Genes: B710_RS0107635 and B710_RS0103185 and B710_RS0104730 and B710_RS0115610 and (WP_012424240.1 or B710_RS0104265) and unknown gene and (B710_RS0117260 or WP_017354079.1 or B710_RS0102485 or B710_RS0100805 or B710_RS0104390 or WP_012424090.1 or WP_012425319.1 or WP_012425526.1) and B710_RS0104285 and B710_RS0111650 and (WP_012423021.1 or B710_RS0108360) and B710_RS0107485 and B710_RS0103180 and (WP_012424323.1 or B710_RS0100415 or B710_RS0116495 or WP_017352077.1) and B710_RS0116650 and B710_RS0113835 and unknown gene and (B710_RS0104260 or WP_017352515.1) and (WP_012425816.1 or B710_RS0104290) and B710_RS0113830 and B710_RS0101175 and (WP_017352984.1 or B710_RS0108365) and unknown gene and (WP_012424370.1 or B710_RS0107705)

3. Protein biosynthesis
   → Protein biosynthesis  (cytosol)
   Genes: B710_RS0114805 and B710_RS0114900 and B710_RS0111425 and B710_RS0114800 and B710_RS0114820 and B710_RS0103170 and B710_RS0114775 and B710_RS0100760 and B710_RS0114885 and B710_RS0114745 and (B710_RS0111720 or WP_012423690.1) and unknown gene and B710_RS0104640 and B710_RS0104295 and B710_RS0112965 and B710_RS0107895 and B710_RS0114780 and B710_RS0116645 and B710_RS0104395 and B710_RS0100755 and B710_RS0112450 and B710_RS0101925 and unknown gene and B710_RS0117770 and B710_RS0100730 and B710_RS0114785 and B710_RS0104385 and B710_RS0100775 and B710_RS0102360 and B710_RS0113515 and B710_RS0114755 and B710_RS0114930 and B710_RS0114815 and B710_RS0114795 and (B710_RS0113600 or B710_RS0115425) and B710_RS0100750 and B710_RS0107715 and B710_RS0114790 and B710_RS0103160 and B710_RS0114750 and B710_RS0114835 and B710_RS0114840 and B710_RS0116565 and unknown gene and B710_RS0111575 and B710_RS0114830 and B710_RS0112460 and B710_RS0114875 and B710_RS0102385 and B710_RS0103475 and B710_RS0102525 and B710_RS0107655 and B710_RS0114825 and B710_RS0111760 and B710_RS0107545 and B710_RS0103165 and B710_RS0107675 and B710_RS0111330 and B710_RS0102390 and B710_RS0100780 and B710_RS0114760 and B710_RS0104410 and unknown gene and B710_RS0114890 and B710_RS0114845 and B710_RS0114925 and B710_RS0114770 and B710_RS0114765 and B710_RS0107605 and B710_RS0102635 and B710_RS0102365 and (WP_017352900.1 or B710_RS0107495) and B710_RS0114880 and B710_RS0102630 and B710_RS0113625 and unknown gene and B710_RS0114810

4. RNA transcription
   → RNA transcription  (cytosol)
   Genes: (WP_012424233.1 or B710_RS0116490) and B710_RS0107620 and unknown gene and B710_RS0109960 and B710_RS0107670 and B710_RS0117730 and unknown genes and B710_RS0114895 and (B710_RS0104300 or WP_012424861.1) and B710_RS0100765 and B710_RS0100770 and unknown gene

Boundary reactions, cytosol, leaves the system: 4-Hydroxy-benzyl alcohol; 5-deoxyribose; 5-Methylthio-D-ribose; Hydroquinone; Sodium; Biotin; 5-Deoxyadenosine; teichuronic acid (GlcA + GalNac, 45 repeating unit).

Boundary reactions, cytosol, both ways: 4,5-dihydroxy-2,3-pentanedione; Produced biomass; Peptidoglycan polymer (n-1 subunits); Sulfur.

Boundary reactions, extracellular space, both ways: 1,5-Diaminopentane; 4-Aminobenzoate; 4-Amino-5-hydroxymethyl-2-methylpyrimidine; 5-Aminopentanoate; 5-Fluorouracil; chenodeoxycholate; L-cysteate(1-); Acetate; Acetaldehyde; N-acetyl-D-glucosamine; Adenosylcobalamin; D-alanine; L-alanine; L-alanyl-L-aspartate; L-alanyl-L-glutamine; L-alanyl-L-glutamate; L-alanylglycine; L-alanyl-L-histidine; L-alanyl-L-leucine; L-alanyl-L-threonine; L-arabinose; Arbutin; L-arginine; L-aspartate; Biotin; Butyrate; butanesulfonate; benzoate; Benzamide; calcium(2+); Cob(I)alamin; Cob(II)alamin; Cadmium; cellobiose; L-cysteinylglycine; Choline; Cholate; Choline sulfate; Chloride; Carbon dioxide; Co2+; chromate; Cu2+; L-cysteine; Dextrin; Gemcitabine; 2,2-Difluorodeoxyuridine; glycochenodeoxycholate; 5,6-Dihydro-5-fluorouracil; 2-deoxy-D-ribose; Ethanolamine; ethanesulfonate; Ethanol; Fe2+; Fe3+; Ferrichrome; Folate; Formate; D-Fructose; L-Fucose 1-phosphate; D-Glucose 6-phosphate; D-Galactose; galactitol; D-Glucosamine; glycolaldehyde; glycocholate; D-glucose; D-gluconate; L-glutamine; L-glutamate; Glycine; Glycyl-L-asparagine; Glycyl-L-aspartate; glycine betaine; Glycerol; Glycerol 3-phosphate; Gly-Cys; Glycyl-L-glutamine; Glycyl-L-glutamate; Glycylleucine; Glycyl-L-methionine; Glycylphenylalanine; Glycylproline; Glycyl-L-tyrosine; proton; Hydrogen; Water; Hydrogen sulfide; hexanesulfonate; Hg2+; L-histidine; Hypoxanthine; L-isoleucine; indole-3-acetate; Isethionic acid; potassium; L-lactate; L-leucine; L-lysine; Maltose; Maltohexaose; maltotriose; D-Mannose; D-Mannose 6-phosphate; D-Methionine; L-methionine; L-methionyl-L-alanine; L-methionine-R-sulfoxide; L-Methionine Sulfoxide; magnesium; Mn2+; D-Mannitol; Molybdate; 3-(n-Morpholino)Propanesulfonic Acid; Menaquinone 7; methanesulfonate; Sodium; Nicotinate; Ammonium; Nitrite; Nitrate; O2; Ornithine; phenylacetate; Lead; p-Cresol; L-phenylalanine; Protoheme; hydrogenphosphate; (R)-Pantothenate; Diphosphate; L-proline; Putrescine; Pyridoxamine; Pyridoxine; D-ribose; Riboflavin; Salicin; D-glucitol; D-serine; L-serine; sulfate; Spermidine; starch, structure 1 (1,6-{7[1,4-Glc], 4[1,4-Glc]}); starch, structure 2 (1,6-{2[1,4-Glc], [1,4-Glc]}); Succinate; Sucrose; sulfoacetate; Taurine; taurocholate.

Boundary reactions, extracellular space, both ways: taurochenodeoxycholate; Thiamin; L-threonine; trimethylamine; Trehalose; L-tryptophan; L-tyrosine; uracil; Urea; L-valine; Xanthine; Zinc.